A KEGG organism pathway
Organism: Streptococcus gallolyticus subsp. gallolyticus ATCC BAA-2069 (Prokaryotes > Bacteria > Bacilli > Streptococcus)
Derived from the reference map by orthology, which does not show that the pathway is active here.
Only part of this genome's gene assignments is listed here.

## Reaction sequence 1
1) Pyruvate => (S)-2-Acetolactate. (S)-2-Acetolactate + CO2 <=> 2 Pyruvate (R00226, EC 2.2.1.6). Catalysed by acetolactate synthase I/III small subunit: ilvH (SGGBAA2069_c02940).
2) (S)-2-Acetolactate <=> 3-Hydroxy-3-methyl-2-oxobutanoic acid (R05071, EC 1.1.1.86). Catalysed by ketol-acid reductoisomerase: ilvC (SGGBAA2069_c02950).
3) 3-Hydroxy-3-methyl-2-oxobutanoic acid => (R)-2,3-Dihydroxy-3-methylbutanoate. (R)-2,3-Dihydroxy-3-methylbutanoate + NADP+ <=> 3-Hydroxy-3-methyl-2-oxobutanoic acid + NADPH + H+ (R04440, EC 1.1.1.86). Catalysed by ketol-acid reductoisomerase: ilvC.
  Alternative to steps 2-3: (S)-2-Acetolactate => (R)-2,3-Dihydroxy-3-methylbutanoate. (R)-2,3-Dihydroxy-3-methylbutanoate + NADP+ <=> (S)-2-Acetolactate + NADPH + H+ (R04439, EC 1.1.1.86). Catalysed by ketol-acid reductoisomerase: ilvC.
4) (R)-2,3-Dihydroxy-3-methylbutanoate => 3-Methyl-2-oxobutanoic acid. (R)-2,3-Dihydroxy-3-methylbutanoate <=> 3-Methyl-2-oxobutanoic acid + H2O (R04441, EC 4.2.1.9). Catalysed by dihydroxy-acid dehydratase: ilvD (SGGBAA2069_c02920).
5) 3-Methyl-2-oxobutanoic acid <=> L-Valine. L-Valine + 2-Oxoglutarate <=> 3-Methyl-2-oxobutanoic acid + L-Glutamate (R01214, EC 2.6.1.42). Catalysed by branched-chain amino acid aminotransferase: ilvE (SGGBAA2069_c09540).
6) New starting compound: 2-Oxobutanoate => (S)-2-Aceto-2-hydroxybutanoate. Pyruvate + 2-Oxobutanoate <=> (S)-2-Aceto-2-hydroxybutanoate + CO2 (R08648, EC 2.2.1.6). Catalysed by acetolactate synthase I/III small subunit: ilvH.
7) (S)-2-Aceto-2-hydroxybutanoate <=> (R)-3-Hydroxy-3-methyl-2-oxopentanoate (R05069, EC 1.1.1.86). Catalysed by ketol-acid reductoisomerase: ilvC.
8) (R)-3-Hydroxy-3-methyl-2-oxopentanoate => (R)-2,3-Dihydroxy-3-methylpentanoate. (R)-2,3-Dihydroxy-3-methylpentanoate + NADP+ <=> (R)-3-Hydroxy-3-methyl-2-oxopentanoate + NADPH + H+ (R05068, EC 1.1.1.86). Catalysed by ketol-acid reductoisomerase: ilvC.
9) (R)-2,3-Dihydroxy-3-methylpentanoate => (S)-3-Methyl-2-oxopentanoic acid. (R)-2,3-Dihydroxy-3-methylpentanoate <=> (S)-3-Methyl-2-oxopentanoic acid + H2O (R05070, EC 4.2.1.9). Catalysed by dihydroxy-acid dehydratase: ilvD.
10) (S)-3-Methyl-2-oxopentanoic acid <=> L-Isoleucine. L-Isoleucine + 2-Oxoglutarate <=> (S)-3-Methyl-2-oxopentanoic acid + L-Glutamate (R02199, EC 2.6.1.42). Catalysed by branched-chain amino acid aminotransferase: ilvE.

## Reaction sequence 2
1) Oxaloacetate + Acetyl-CoA => Citrate. Citrate + CoA <=> Acetyl-CoA + H2O + Oxaloacetate (R00351, EC 2.3.3.5). Catalysed by 2-methylcitrate synthase: citZ (SGGBAA2069_c06660).
2) Citrate => Isocitrate. Citrate <=> cis-Aconitate + H2O (R01325, EC 4.2.1.3). Catalysed by aconitate hydratase A / 2-methylisocitrate dehydratase: acnA (SGGBAA2069_c06650). Then: Isocitrate <=> cis-Aconitate + H2O (R01900, EC 4.2.1.3). Catalysed by aconitate hydratase A / 2-methylisocitrate dehydratase: acnA. Alternatively: Citrate <=> Isocitrate (R01324, EC 4.2.1.3). Catalysed by aconitate hydratase A / 2-methylisocitrate dehydratase: acnA.
3) Isocitrate => 2-Oxoglutarate. Isocitrate + NADP+ <=> Oxalosuccinate + NADPH + H+ (R01899, EC 1.1.1.42). Catalysed by isocitrate dehydrogenase: icd (SGGBAA2069_c06670). Then: Oxalosuccinate <=> 2-Oxoglutarate + CO2 (R00268, EC 1.1.1.42). Catalysed by isocitrate dehydrogenase: icd. Alternatively: Isocitrate + NADP+ <=> 2-Oxoglutarate + CO2 + NADPH + H+ (R00267, EC 1.1.1.42). Catalysed by isocitrate dehydrogenase: icd.

## Reaction sequence 3
1) L-Glutamate => N-Acetyl-L-glutamate. Acetyl-CoA + L-Glutamate <=> CoA + N-Acetyl-L-glutamate (R00259, EC 2.3.1.1). Catalysed by glutamate N-acetyltransferase / amino-acid N-acetyltransferase: argJ (SGGBAA2069_c06350).
2) N-Acetyl-L-glutamate => N-Acetyl-L-glutamate 5-phosphate. ATP + N-Acetyl-L-glutamate <=> ADP + N-Acetyl-L-glutamate 5-phosphate (R02649, EC 2.7.2.8). Catalysed by acetylglutamate kinase: argB (SGGBAA2069_c06360).
3) N-Acetyl-L-glutamate 5-phosphate => N-Acetyl-L-glutamate 5-semialdehyde. N-Acetyl-L-glutamate 5-semialdehyde + Orthophosphate + NADP+ <=> N-Acetyl-L-glutamate 5-phosphate + NADPH + H+ (R03443, EC 1.2.1.38). Catalysed by N-acetyl-gamma-glutamyl-phosphate reductase: argC (SGGBAA2069_c06340).
4) N-Acetyl-L-glutamate 5-semialdehyde => N-Acetylornithine. N-Acetylornithine + 2-Oxoglutarate <=> N-Acetyl-L-glutamate 5-semialdehyde + L-Glutamate (R02283, EC 2.6.1.11). Catalysed by acetylornithine/N-succinyldiaminopimelate aminotransferase: argD (SGGBAA2069_c06370).
5) N-Acetylornithine => L-Ornithine. N-Acetylornithine + L-Glutamate <=> L-Ornithine + N-Acetyl-L-glutamate (R02282, EC 2.3.1.35). Catalysed by glutamate N-acetyltransferase / amino-acid N-acetyltransferase: argJ.

## Reaction sequence 4
1) 3-Methyl-2-oxobutanoic acid + Acetyl-CoA => alpha-Isopropylmalate. alpha-Isopropylmalate + CoA <=> Acetyl-CoA + 3-Methyl-2-oxobutanoic acid + H2O (R01213, EC 2.3.3.13). Catalysed by 2-isopropylmalate synthase: leuA (SGGBAA2069_c07310).
2) alpha-Isopropylmalate => (2R,3S)-3-Isopropylmalate. alpha-Isopropylmalate <=> 2-Isopropylmaleate + H2O (R03968, EC 4.2.1.33). Catalysed by 3-isopropylmalate/(R)-2-methylmalate dehydratase large subunit: leuC (SGGBAA2069_c07340); 3-isopropylmalate/(R)-2-methylmalate dehydratase small subunit: leuD (SGGBAA2069_c07350). Then: (2R,3S)-3-Isopropylmalate <=> 2-Isopropylmaleate + H2O (R04001, EC 4.2.1.33). Catalysed by 3-isopropylmalate/(R)-2-methylmalate dehydratase large subunit: leuC; 3-isopropylmalate/(R)-2-methylmalate dehydratase small subunit: leuD.
3) (2R,3S)-3-Isopropylmalate => 4-Methyl-2-oxopentanoate. (2R,3S)-3-Isopropylmalate + NAD+ <=> (2S)-2-Isopropyl-3-oxosuccinate + NADH + H+ (R04426, EC 1.1.1.85). Catalysed by 3-isopropylmalate dehydrogenase: leuB (SGGBAA2069_c07320). Then: 4-Methyl-2-oxopentanoate + CO2 <=> (2S)-2-Isopropyl-3-oxosuccinate (R01652). Non-enzymatic.

## Reaction sequence 5 (genes listed for only part of it)
1) Pyruvate => (R)-2-Methylmalate. Reaction R07399.
2) (R)-2-Methylmalate => 2-Methylmaleate. (R)-2-Methylmalate <=> 2-Methylmaleate + H2O (R03896, EC 4.2.1.35). Catalysed by 3-isopropylmalate/(R)-2-methylmalate dehydratase large subunit: leuC; 3-isopropylmalate/(R)-2-methylmalate dehydratase small subunit: leuD.
3) 2-Methylmaleate => D-erythro-3-Methylmalate. 2-Methylmaleate + H2O <=> D-erythro-3-Methylmalate (R03898, EC 4.2.1.35). Catalysed by 3-isopropylmalate/(R)-2-methylmalate dehydratase large subunit: leuC; 3-isopropylmalate/(R)-2-methylmalate dehydratase small subunit: leuD.
4) D-erythro-3-Methylmalate => 2-Oxobutanoate. 2-Oxobutanoate + CO2 + NADH + H+ <=> D-erythro-3-Methylmalate + NAD+ (R00994, EC 1.1.1.85). Catalysed by 3-isopropylmalate dehydrogenase: leuB.

## Further reactions
  L-Aspartate => 4-Phospho-L-aspartate. ATP + L-Aspartate <=> ADP + 4-Phospho-L-aspartate (R00480, EC 2.7.2.4). Catalysed by aspartate kinase: lysC (SGGBAA2069_c03190).
  2-Oxoglutarate <=> L-Glutamate. L-Alanine + 2-Oxoglutarate <=> Pyruvate + L-Glutamate (R00258, EC 2.6.1.2). Catalysed by alanine-synthesizing transaminase: AlaT (SGGBAA2069_c18300).
  2-Oxoglutarate => Succinyl-CoA. 2-Oxoglutarate + CoA + NAD+ <=> Succinyl-CoA + CO2 + NADH + H+ (R08549, EC 1.2.1.105). Catalysed by dihydrolipoyl dehydrogenase: acoL (SGGBAA2069_c08490).
  2-Oxoadipate => Glutaryl-CoA. 2-Oxoadipate + CoA + NAD+ <=> Glutaryl-CoA + CO2 + NADH + H+ (R01933, EC 1.2.1.-). Catalysed by dihydrolipoyl dehydrogenase: acoL.
  Pyruvate => Acetyl-CoA. Pyruvate + CoA + NAD+ <=> Acetyl-CoA + CO2 + NADH + H+ (R00209, EC 1.2.1.104). Catalysed by pyruvate dehydrogenase E1 component subunit alpha: acoA (SGGBAA2069_c08460); pyruvate dehydrogenase E1 component subunit beta: acoB (SGGBAA2069_c08470); dihydrolipoyl dehydrogenase: acoL; pyruvate dehydrogenase E2 component (dihydrolipoyllysine-residue acetyltransferase): acoC (SGGBAA2069_c08480).
  (S)-2-Acetolactate => (R)-Acetoin. (S)-2-Acetolactate <=> (R)-Acetoin + CO2 (R02948, EC 4.1.1.5). Catalysed by acetolactate decarboxylase: aldB (SGGBAA2069_c08150).
  3-Methyl-2-oxobutanoic acid => 2-Methylpropanoyl-CoA. 3-Methyl-2-oxobutanoic acid + CoA + NAD+ <=> 2-Methylpropanoyl-CoA + CO2 + NADH + H+ (R01210, EC 1.2.1.25). Catalysed by dihydrolipoyl dehydrogenase: acoL.
  2-Oxobutanoate <=> (S)-2-Aminobutanoate. (S)-2-Aminobutanoate + 2-Oxoglutarate <=> 2-Oxobutanoate + L-Glutamate (R10991, EC 2.6.1.42). Catalysed by branched-chain amino acid aminotransferase: ilvE.
  (S)-3-Methyl-2-oxopentanoic acid => (S)-2-Methylbutanoyl-CoA. (S)-3-Methyl-2-oxopentanoic acid + CoA + NAD+ <=> (S)-2-Methylbutanoyl-CoA + CO2 + NADH + H+ (R03171, EC 1.2.1.25). Catalysed by dihydrolipoyl dehydrogenase: acoL.
  alpha-Isopropylmalate => (2R,3S)-3-Isopropylmalate. (2R,3S)-3-Isopropylmalate <=> alpha-Isopropylmalate (R10170, EC 4.2.1.33). Catalysed by 3-isopropylmalate/(R)-2-methylmalate dehydratase large subunit: leuC; 3-isopropylmalate/(R)-2-methylmalate dehydratase small subunit: leuD.
  (2R,3S)-3-Isopropylmalate => 4-Methyl-2-oxopentanoate. (2R,3S)-3-Isopropylmalate + NAD+ <=> 4-Methyl-2-oxopentanoate + CO2 + NADH + H+ (R10052, EC 1.1.1.85). Catalysed by 3-isopropylmalate dehydrogenase: leuB.
  4-Methyl-2-oxopentanoate <=> L-Leucine. L-Leucine + 2-Oxoglutarate <=> 4-Methyl-2-oxopentanoate + L-Glutamate (R01090, EC 2.6.1.42). Catalysed by branched-chain amino acid aminotransferase: ilvE.
  4-Methyl-2-oxopentanoate => 3-Methylbutanoyl-CoA. 4-Methyl-2-oxopentanoate + CoA + NAD+ <=> 3-Methylbutanoyl-CoA + CO2 + NADH + H+ (R01651, EC 1.2.1.25). Catalysed by dihydrolipoyl dehydrogenase: acoL.
  2-(2'-Methylthio)ethylmalic acid <=> 3-(2'-Methylthio)ethylmalic acid (R08620, EC 4.2.1.170). Catalysed by 3-isopropylmalate/(R)-2-methylmalate dehydratase large subunit: leuC.
  Links 2-Oxo-5-methylthiopentanoic acid and Homomethionine. 2-Oxo-5-methylthiopentanoic acid + L-Amino acid <=> Homomethionine + 2-Oxo acid (R08622, EC 2.6.1.-). Catalysed by branched-chain amino acid aminotransferase: ilvE.
  2-(3'-Methylthio)propylmalic acid <=> 3-(3'-Methylthio)propylmalic acid (R08624, EC 4.2.1.170). Catalysed by 3-isopropylmalate/(R)-2-methylmalate dehydratase large subunit: leuC.
  Links 2-Oxo-6-methylthiohexanoic acid and Dihomomethionine. 2-Oxo-6-methylthiohexanoic acid + L-Amino acid <=> Dihomomethionine + 2-Oxo acid (R08626, EC 2.6.1.-). Catalysed by branched-chain amino acid aminotransferase: ilvE.
  2-(4'-Methylthio)butylmalic acid <=> 3-(4'-Methylthio)butylmalic acid (R08628, EC 4.2.1.170). Catalysed by 3-isopropylmalate/(R)-2-methylmalate dehydratase large subunit: leuC.
  2-(5'-Methylthio)pentylmalic acid <=> 3-(5'-Methylthio)pentylmalic acid (R08634, EC 4.2.1.170). Catalysed by 3-isopropylmalate/(R)-2-methylmalate dehydratase large subunit: leuC.
  2-(6'-Methylthio)hexylmalic acid <=> 3-(6'-Methylthio)hexylmalic acid (R08641, EC 4.2.1.170). Catalysed by 3-isopropylmalate/(R)-2-methylmalate dehydratase large subunit: leuC.
  2-(7'-Methylthio)heptylmalic acid <=> 3-(7'-Methylthio)heptylmalic acid (R08645, EC 4.2.1.170). Catalysed by 3-isopropylmalate/(R)-2-methylmalate dehydratase large subunit: leuC.

Name of this pathway: 2-Oxocarboxylic acid metabolism - Streptococcus gallolyticus subsp. gallolyticus ATCC BAA-2069
KEGG pathway sgg01210
Class: Pathway map

2-Oxocarboxylic acids, also called 2-oxo acids and alpha-keto acids, are the most elementary set of metabolites that includes pyruvate (2-oxopropanoate), 2-oxobutanoate, oxaloacetate (2-oxosuccinate) and 2-oxoglutarate. This diagram illustrates the architecture of chain extension and modification reaction modules for 2-oxocarboxylic acids. The chain extension module RM001 is a tricarboxylic pathway where acetyl-CoA derived carbon is used to extend the chain length by one. The chain modification modules RM002 (including RM032) and RM033, together with a reductive amination step (RC00006 or RC00036), generate basic and branched-chain amino acids, respectively. The modification module RM030 is used in the biosynthesis of glucosinolates, a class of plant secondary metabolites, for conversion to oxime followed by addition of thio-glucose moiety. Furthermore, the chain extension from 2-oxoadipate to 2-oxosuberate is followed by coenzyme B biosynthesis in methonogenic archaea.

## Modules complete in this genome
  Valine/isoleucine biosynthesis, pyruvate => valine / 2-oxobutanoate => isoleucine (M00019)
  Ornithine biosynthesis, glutamate => ornithine (M00028)
  Citrate cycle, first carbon oxidation, oxaloacetate => 2-oxoglutarate (M00010)
  Leucine biosynthesis, 2-oxoisovalerate => 2-oxoisocaproate (M00432)
  Pyruvate oxidation, pyruvate => acetyl-CoA (M00307)

## Related pathways
  Citrate cycle (TCA cycle); Arginine biosynthesis; Alanine, aspartate and glutamate metabolism; Glycine, serine and threonine metabolism; Cysteine and methionine metabolism; Valine, leucine and isoleucine biosynthesis; Lysine biosynthesis; Lysine degradation; Pyruvate metabolism; Propanoate metabolism; Methane metabolism
